phosalacine biosynthesis in Pseudocoprococcus catus
Subsystem of Generated by homology with MetaCyc database (JunGeng/Microbiota-D3), a genome-scale metabolic model of Pseudocoprococcus catus. It holds 4 reactions and 3 genes.

1. demethyl-phosphinothricin N-acetyltransferase, EC 2.3.1.183
   acetyl-CoA + demethyl-L-phosphinothricin => CoA + N-acetyldemethyl-L-phosphinothricin + H+  (system)
   Genes: WP_117528400.1
   Evidence: PMID 19516340

2. carboxyphosphonoenolpyruvate phosphonomutase, EC 2.7.8.23
   1-carboxyvinyl carboxyphosphonate => carboxyphosphinopyruvate  (system)
   Genes: WP_117528257.1
   Evidence: PMID 1330557

3. carboxyphosphinopyruvate decarboxylase, EC 2.7.8.23
   carboxyphosphinopyruvate + H+ => 3-(hydroxyphosphinoyl)pyruvate + CO2  (system)
   Genes: WP_117528257.1
   Evidence: PMID 1330557

4. N-acetyl-phophinothricyl-L-alanyl-L-leucine acetyl hydrolase
   N-acetylphosphinothricyl-L-alanyl-L-leucine + H2O => acetate + phosalacine  (system)
   Genes: WP_015513073.1
   Evidence: PMID 15574905

Genes: WP_117528400.1, WP_117528257.1, WP_015513073.1